Pathway: Biosynthesis of nucleotide sugars - Lacticaseibacillus huelsenbergensis
KEGG pathway lhn01250
Organism: Lacticaseibacillus huelsenbergensis (Prokaryotes > Bacteria > Bacilli > Lacticaseibacillus)
Projected from a reference pathway through KEGG orthologs, so not all of it need apply to this organism.
Only part of this genome's gene assignments is listed here.
Class: Pathway map

[UDP-MurNAc biosynthesis, Fru-6P => UDP-MurNAc (module M00995, complete in this genome)]
Step 1: D-Fructose 6-phosphate => D-Glucosamine 6-phosphate. L-Glutamine + D-Fructose 6-phosphate <=> L-Glutamate + D-Glucosamine 6-phosphate (R00768, EC 2.6.1.16). Catalysed by glutamine---fructose-6-phosphate transaminase (isomerizing): glmS (LHUE1_002066).
Step 2: D-Glucosamine 6-phosphate => alpha-D-Glucosamine 1-phosphate. alpha-D-Glucosamine 1-phosphate <=> D-Glucosamine 6-phosphate (R02060, EC 5.4.2.10). Catalysed by phosphoglucosamine mutase: glmM (LHUE1_002065).
Step 3: alpha-D-Glucosamine 1-phosphate => N-Acetyl-alpha-D-glucosamine 1-phosphate. Acetyl-CoA + alpha-D-Glucosamine 1-phosphate <=> CoA + N-Acetyl-alpha-D-glucosamine 1-phosphate (R05332, EC 2.3.1.157). Catalysed by bifunctional UDP-N-acetylglucosamine pyrophosphorylase / glucosamine-1-phosphate N-acetyltransferase: glmU (LHUE1_000681).
Step 4: N-Acetyl-alpha-D-glucosamine 1-phosphate => UDP-N-acetyl-alpha-D-glucosamine. UTP + N-Acetyl-alpha-D-glucosamine 1-phosphate <=> Diphosphate + UDP-N-acetyl-alpha-D-glucosamine (R00416, EC 2.7.7.23). Catalysed by bifunctional UDP-N-acetylglucosamine pyrophosphorylase / glucosamine-1-phosphate N-acetyltransferase: glmU.
Step 5: UDP-N-acetyl-alpha-D-glucosamine => UDP-N-acetyl-3-(1-carboxyvinyl)-D-glucosamine. Reaction R00660.
Step 6: UDP-N-acetyl-3-(1-carboxyvinyl)-D-glucosamine => UDP-N-acetylmuramate. UDP-N-acetylmuramate + NAD+ <=> UDP-N-acetyl-3-(1-carboxyvinyl)-D-glucosamine + NADH + H+ (R03191, EC 1.3.1.98). Catalysed by UDP-N-acetylmuramate dehydrogenase: murB (LHUE1_002052). Alternatively: UDP-N-acetylmuramate + NADP+ <=> UDP-N-acetyl-3-(1-carboxyvinyl)-D-glucosamine + NADPH + H+ (R03192, EC 1.3.1.98). Catalysed by UDP-N-acetylmuramate dehydrogenase: murB.

[UDP-Glc biosynthesis, Glc => UDP-Glc (module M00549, complete in this genome)]
Step 1: alpha-D-Glucose => alpha-D-Glucose 6-phosphate. ATP + alpha-D-Glucose <=> ADP + alpha-D-Glucose 6-phosphate (R01786, EC 2.7.1.2). Catalysed by glucokinase: LHUE1_002695.
Step 2: alpha-D-Glucose 6-phosphate => D-Glucose 1-phosphate. Reaction R00959.
Step 3: D-Glucose 1-phosphate => UDP-glucose. UTP + D-Glucose 1-phosphate <=> Diphosphate + UDP-glucose (R00289, EC 2.7.7.9). Catalysed by UTP--glucose-1-phosphate uridylyltransferase: galU (LHUE1_002140).

[UDP-Galf biosynthesis, UDP-Glc => UDP-Galf (module M01004, complete in this genome)]
Step 1: UDP-glucose <=> UDP-alpha-D-galactose (R00291, EC 5.1.3.2). Catalysed by UDP-glucose 4-epimerase: LHUE1_000118.
Step 2: UDP-alpha-D-galactose <=> UDP-alpha-D-galactofuranose (R00505, EC 5.4.99.9). Catalysed by UDP-galactopyranose mutase: glf (LHUE1_000158).

[Further reactions]
- dTDP-glucose => dTDP-4-oxo-6-deoxy-D-glucose. dTDP-glucose <=> dTDP-4-oxo-6-deoxy-D-glucose + H2O (R06513, EC 4.2.1.46). Catalysed by dTDP-glucose 4,6-dehydratase: rfbB (LHUE1_000161).
- D-Fructose 6-phosphate <=> D-Mannose 6-phosphate. D-Mannose 6-phosphate <=> D-Fructose 6-phosphate (R00772, EC 5.3.1.8). Catalysed by mannose-6-phosphate isomerase: LHUE1_000203.
- alpha-D-Galactose => alpha-D-Galactose 1-phosphate. ATP + alpha-D-Galactose <=> ADP + alpha-D-Galactose 1-phosphate (R01092, EC 2.7.1.6). Catalysed by galactokinase: LHUE1_001736.
- UDP-N-acetyl-alpha-D-glucosamine <=> UDP-N-acetyl-D-mannosamine (R00420, EC 5.1.3.14). Catalysed by UDP-N-acetylglucosamine 2-epimerase (non-hydrolysing): wecB (LHUE1_000113).
- D-Glucose 1-phosphate => ADP-glucose. ATP + D-Glucose 1-phosphate <=> Diphosphate + ADP-glucose (R00948, EC 2.7.7.27). Catalysed by glucose-1-phosphate adenylyltransferase: LHUE1_000140.
- alpha-D-Glucose 6-phosphate <=> D-Fructose 6-phosphate (R13199, EC 5.3.1.9). Catalysed by glucose-6-phosphate isomerase: LHUE1_002207.
- UDP-L-arabinose <=> UDP-L-arabinofuranose (R09009, EC 5.4.99.9). Catalysed by UDP-galactopyranose mutase: glf.

[Modules complete in this genome]
- UDP-Glc biosynthesis, Glc => UDP-Glc (M00549)
- UDP-Gal biosynthesis, Gal => UDP-Gal (M00554)
- UDP-GlcNAc biosynthesis, prokaryotes, Fru-6P => UDP-GlcNAc (M00909)
- UDP-MurNAc biosynthesis, Fru-6P => UDP-MurNAc (M00995)
- UDP-Galf biosynthesis, UDP-Glc => UDP-Galf (M01004)
